# Aminobenzoate degradation - Saccharolobus sp. E5-1-F
KEGG pathway sule00627
Organism: Saccharolobus sp. E5-1-F (Prokaryotes > Archaea > Thermoproteota > Saccharolobus)
Genes are placed on KEGG's reference pathway by orthology. The organism may not use every step.
Class: Metabolism > Xenobiotics biodegradation and metabolism

[Reactions]
- Benzoyl phosphate => Benzoate. Benzoyl phosphate + H2O <=> Benzoate + Orthophosphate (R01421, EC 3.6.1.7). Catalysed by acylphosphatase: GFS03_07455.
- 4-Hydroxyphenylglyoxylate => 4-Hydroxybenzaldehyde. 4-Hydroxyphenylglyoxylate <=> 4-Hydroxybenzaldehyde + CO2 (R02672, EC 4.1.1.7). Catalysed by benzoylformate decarboxylase: GFS03_05400.
- alpha-Oxo-benzeneacetic acid => Benzaldehyde. alpha-Oxo-benzeneacetic acid <=> Benzaldehyde + CO2 (R01764, EC 4.1.1.7). Catalysed by benzoylformate decarboxylase: GFS03_05400.
- Phenol => 4-Hydroxybenzoate. 4-Hydroxybenzoate <=> Phenol + CO2 (R01238, EC 4.1.1.61). Catalysed by flavin prenyltransferase: GFS03_09385.
- Crotonoyl-CoA => (S)-3-Hydroxybutanoyl-CoA. (S)-3-Hydroxybutanoyl-CoA <=> Crotonoyl-CoA + H2O (R03026, EC 4.2.1.17). Catalysed by enoyl-CoA hydratase: GFS03_00940.
- Benzamide => Benzoate. Benzamide + H2O <=> Benzoate + Ammonia (R05590, EC 3.5.1.4). Catalysed by amidase: GFS03_03295.
